MDAMB_231 (SysBioChalmers/EnzymeConstrained_humanModels): Blood group biosynthesis
Organism: Homo sapiens
15 reactions and 9 genes.

reaction | equation | compartment | EC | gene rule | PMID
HMR_8275 | LacCer pool + UDP-N-acetylglucosamine → H+ + lc3Cer + UDP | Golgi apparatus | 2.4.1.206 | B3GNT5 | -
HMR_8276 | lc3Cer + UDP-galactose → H+ + lc4Cer + UDP | Golgi apparatus | 2.4.1.- | B3GALT5 | -
HMR_8318 | CMP-N-acetylneuraminate + lc4Cer → acngalacglcgalgluside heparan sulfate + CMP | Golgi apparatus | 2.4.99.6 | ST3GAL4 or ST3GAL3 | -
HMR_8277 | lc3Cer + UDP-galactose → H+ + lactoneotetraosylceramide + UDP | Golgi apparatus | 2.4.1.- | B3GNT3 | -
HMR_8278 | lactoneotetraosylceramide + UDP-N-acetylglucosamine → H+ + nLc5Cer + UDP | Golgi apparatus | 2.4.1.- | B3GNT2 | -
HMR_8279 | nLc5Cer [Golgi apparatus] + UDP-galactose [Golgi apparatus] → nLc6Cer [cytosol] + UDP [Golgi apparatus] | several | 2.4.1.- | B3GNT3 | -
UDP-GlcNac:Betagal Beta-1, 3-N-Acetylglucosaminyltransferase 3, Golgi Apparatus | nLc5Cer + UDP-galactose → H+ + nLc6Cer + UDP | Golgi apparatus | - | B3GNT3 | 10072769
HMR_8305 | nLc6Cer + UDP-N-acetylglucosamine → H+ + nLc7Cer + UDP | Golgi apparatus | - | B3GNT2 | -
HMR_8306 | nLc7Cer + UDP-galactose → H+ + nLc8Cer + UDP | Golgi apparatus | 2.4.1.- | B3GNT3 | -
HMR_8316 | nLc6Cer + UDP-N-acetylglucosamine → G00077 + H+ + UDP | Golgi apparatus | 2.4.1.150 | GCNT2 | -
HMR_8317 | G00077 [Golgi apparatus] + UDP-galactose [Golgi apparatus] → iso-nLc8Cer [cytosol] + UDP [Golgi apparatus] | several | 2.4.1.- | B3GNT3 | -
UDP-GlcNac:Betagal Beta-1, 3-N-Acetylglucosaminyltransferase 3, Golgi Apparatus | G00077 + UDP-galactose → H+ + UDP + I-Antigen | Golgi apparatus | - | B3GNT3 | 10072769
HMR_8337 | CMP-N-acetylneuraminate + nLc6Cer → CMP + H+ + VI3NeuAc-nLc6Cer | Golgi apparatus | 2.4.99.10 | ST3GAL6 | -
HMR_8325 | CMP-N-acetylneuraminate + lactoneotetraosylceramide → CMP + H+ + sialyl-3-paragloboside | Golgi apparatus | 2.4.99.10 | ST3GAL6 | -
HMR_8327 | CMP-N-acetylneuraminate + sialyl-3-paragloboside → 3,8-LD1 + CMP + H+ | Golgi apparatus | 2.4.99.- | ST8SIA5 | -